AGORA2 Staphylococcus epidermidis RP62A: Sphingolipid metabolism
Organism: Staphylococcus epidermidis RP62A
3 reactions and 3 genes.

1. Sphingomyelin Phosphodiesterase, EC 3.1.4.12
   H2O + sphingomyelin betaine → choline phosphate(1-) + N-acylsphingosine + H+  (cytosol)
   Genes: SERP_RS03130 or SERP_RS11265

2. S-Adenosyl-L-Methionine:Phosphodimethylethanolamine N-Methyltransferase, EC 2.1.1.103
   Phosphodimethylethanolamine + S-Adenosyl-L-methionine ⇌ S-Adenosyl-L-homocysteine + choline phosphate(1-)  (cytosol)
   Genes: cobA

3. S-Adenosyl-L-Methionine:Methylethanolamine Phosphate N-Methyltransferase, EC 2.1.1.103
   N-methylethanolaminium phosphate(1-) + S-Adenosyl-L-methionine ⇌ Phosphodimethylethanolamine + S-Adenosyl-L-homocysteine + 2 H+  (cytosol)
   Genes: cobA